One subsystem of R_gnavus (DriesClose/Validation-PaRMMoSaHN), a genome-scale metabolic model of an organism or community that the file does not name: 9 reactions and 7 genes.

reaction | equation | compartment | EC | gene rule | PMID
D-Ribose 1,5-phosphomutase | Ribose 1-phosphate <-> ribose-5-phosphate | cytosol | 5.4.2.7, 2.7.5.6 | BPNJPA_00425 or BPNJPA_02975 | -
alpha-D-Hexose 1-phosphate 1,6-phosphomutase | alpha-D-Hexose 1-phosphate <-> alpha-D-Hexose 6-phosphate | cytosol | 5.4.2.2, 2.7.5.1 | BPNJPA_02975 | -
1,4-alpha-D-Glucan:orthophosphate alpha-D-glucosyltransferase | Phosphate + Starch -> Glucose-1-phosphate + Amylose | cytosol | 2.4.1.1 | BPNJPA_01015 or BPNJPA_03640 | -
alpha-D-Glucose 1-phosphate 1,6-phosphomutase | Glucose-1-phosphate <-> D-glucose-6-phosphate | cytosol | 5.4.2.2, 2.7.5.1 | BPNJPA_02975 | -
glycogen phosphorylase | Phosphate + branching glycogen <-> Glucose-1-phosphate + glycogen(n-1)branch | cytosol | 2.4.1.1 | BPNJPA_01015 or BPNJPA_03640 | -
alpha-D-glucose 1,6-phosphomutase | Glucose-1-phosphate <-> beta-D-Glucose 6-phosphate | cytosol | 5.4.2.2, 2.7.5.1 | BPNJPA_02975 | -
Cyclomaltodextrin dextrin-hydrolase (decyclizing) | H2O + Cyclomaltodextrin <-> Maltodextrin | cytosol | 3.2.1.54, 3.2.1.12, 3.2.1.13 | BPNJPA_01005 or BPNJPA_02925 or BPNJPA_04510 | -
D-Ribose 1,5-phosphomutase | Ribose 1-phosphate <-> alpha-D-Ribose 5-phosphate | cytosol | 5.4.2.7, 2.7.5.6 | BPNJPA_00425 or BPNJPA_02975 | -
R06185 | Phosphate + Dextrin -> Glucose-1-phosphate + Amylose | cytosol | 2.4.1.1 | BPNJPA_01015 or BPNJPA_03640 | -

Genes: BPNJPA_02975, BPNJPA_00425, BPNJPA_01015, BPNJPA_03640, BPNJPA_01005, BPNJPA_02925, BPNJPA_04510

Subsystem: starch degradation III